A KEGG organism pathway
Organism: Halorussus gelatinilyticus (Prokaryotes > Archaea > Methanobacteriota > Halorussus)
The steps and any description are KEGG's general ones. This genome's genes are matched to them by orthology.

Reaction sequence 1 (genes listed for only part of it):
(1) Acetyl-CoA + Oxaloacetate <=> Citrate. Citrate + CoA <=> Acetyl-CoA + H2O + Oxaloacetate (R00351, EC 2.3.3.5). Catalysed by 2-methylcitrate synthase: M0R88_07090.
(2) Citrate => Isocitrate. Citrate <=> cis-Aconitate + H2O (R01325, EC 4.2.1.3). Catalysed by aconitate hydratase A / 2-methylisocitrate dehydratase: M0R88_09005. Then: Isocitrate <=> cis-Aconitate + H2O (R01900, EC 4.2.1.3). Catalysed by aconitate hydratase A / 2-methylisocitrate dehydratase: M0R88_09005. Alternatively: Citrate <=> Isocitrate (R01324, EC 4.2.1.3). Catalysed by aconitate hydratase A / 2-methylisocitrate dehydratase: M0R88_09005.
(3) Isocitrate => 2-Oxoglutarate. Isocitrate + NADP+ <=> Oxalosuccinate + NADPH + H+ (R01899, EC 1.1.1.42). Catalysed by isocitrate dehydrogenase: icd (M0R88_03895). Then: Oxalosuccinate <=> 2-Oxoglutarate + CO2 (R00268, EC 1.1.1.42). Catalysed by isocitrate dehydrogenase: icd. Alternatively: Isocitrate + NADP+ <=> 2-Oxoglutarate + CO2 + NADPH + H+ (R00267, EC 1.1.1.42). Catalysed by isocitrate dehydrogenase: icd.
(4) 2-Oxoglutarate + Enzyme N6-(lipoyl)lysine => [Dihydrolipoyllysine-residue succinyltransferase] S-succinyldihydrolipoyllysine. Reaction R00621 then R03316 or R01700. No gene is listed for this step.
(5) [Dihydrolipoyllysine-residue succinyltransferase] S-succinyldihydrolipoyllysine => Succinyl-CoA + Enzyme N6-(dihydrolipoyl)lysine. Reaction R02570. No gene is listed for this step.
(6) Enzyme N6-(dihydrolipoyl)lysine => Enzyme N6-(lipoyl)lysine. Enzyme N6-(dihydrolipoyl)lysine + NAD+ <=> Enzyme N6-(lipoyl)lysine + NADH + H+ (R07618, EC 1.8.1.4). Catalysed by dihydrolipoyl dehydrogenase: lpdA (M0R88_06975).
- Alternative to steps 4-5: 2-Oxoglutarate <=> Succinyl-CoA. 2 Reduced ferredoxin + Succinyl-CoA + CO2 + 2 H+ <=> 2 Oxidized ferredoxin + 2-Oxoglutarate + CoA (R01197, EC 1.2.7.11, 1.2.7.3). Catalysed by 2-oxoglutarate/2-oxoacid ferredoxin oxidoreductase subunit alpha: M0R88_11375; 2-oxoglutarate/2-oxoacid ferredoxin oxidoreductase subunit beta: M0R88_11380.
(7) Succinyl-CoA <=> Succinate. ATP + Succinate + CoA <=> ADP + Orthophosphate + Succinyl-CoA (R00405, EC 6.2.1.5). Catalysed by succinyl-CoA synthetase alpha subunit: sucD (M0R88_00980); succinyl-CoA synthetase beta subunit: sucC (M0R88_00975).
(8) Succinate <=> Fumarate. Quinone + Succinate <=> Hydroquinone + Fumarate (R02164, EC 1.3.5.1). Catalysed by succinate dehydrogenase flavoprotein subunit: M0R88_18015; succinate dehydrogenase iron-sulfur subunit: M0R88_18010; succinate dehydrogenase cytochrome b subunit: sdhC (M0R88_18000); succinate dehydrogenase membrane anchor subunit: M0R88_18005.
(9) Fumarate <=> (S)-Malate. (S)-Malate <=> Fumarate + H2O (R01082, EC 4.2.1.2). Catalysed by fumarate hydratase, class II: M0R88_16680.
(10) (S)-Malate <=> Oxaloacetate. (S)-Malate + NAD+ <=> Oxaloacetate + NADH + H+ (R00342, EC 1.1.1.37). Catalysed by malate dehydrogenase: M0R88_06715.

Reaction sequence 2:
(1) Glycerone phosphate <=> D-Glyceraldehyde 3-phosphate. D-Glyceraldehyde 3-phosphate <=> Glycerone phosphate (R01015, EC 5.3.1.1). Catalysed by triosephosphate isomerase (TIM): tpiA (M0R88_16265).
(2) D-Glyceraldehyde 3-phosphate <=> 3-Phospho-D-glyceroyl phosphate. D-Glyceraldehyde 3-phosphate + Orthophosphate + NAD+ <=> 3-Phospho-D-glyceroyl phosphate + NADH + H+ (R01061, EC 1.2.1.59). Catalysed by glyceraldehyde-3-phosphate dehydrogenase (NAD(P)+) (phosphorylating): M0R88_09275. Alternatively: D-Glyceraldehyde 3-phosphate + Orthophosphate + NADP+ <=> 3-Phospho-D-glyceroyl phosphate + NADPH + H+ (R01063, EC 1.2.1.59). Catalysed by glyceraldehyde-3-phosphate dehydrogenase (NAD(P)+) (phosphorylating): M0R88_09275.
(3) 3-Phospho-D-glyceroyl phosphate <=> 3-Phospho-D-glycerate. ATP + 3-Phospho-D-glycerate <=> ADP + 3-Phospho-D-glyceroyl phosphate (R01512, EC 2.7.2.3). Catalysed by phosphoglycerate kinase: M0R88_18345.
(4) 3-Phospho-D-glycerate <=> 2-Phospho-D-glycerate. 2-Phospho-D-glycerate <=> 3-Phospho-D-glycerate (R01518, EC 5.4.2.12). Catalysed by 2,3-bisphosphoglycerate-independent phosphoglycerate mutase: gpmI (M0R88_02500).
(5) 2-Phospho-D-glycerate <=> Phosphoenolpyruvate. 2-Phospho-D-glycerate <=> Phosphoenolpyruvate + H2O (R00658, EC 4.2.1.11). Catalysed by enolase 1/2/3: eno (M0R88_13605).
(6) Phosphoenolpyruvate => Pyruvate. ATP + Pyruvate <=> ADP + Phosphoenolpyruvate (R00200, EC 2.7.1.40). Catalysed by pyruvate kinase: pyk (M0R88_11135).

Reaction sequence 3:
(1) Glycine + Lipoylprotein <=> [Protein]-S8-aminomethyldihydrolipoyllysine + CO2 (R03425, EC 1.4.4.2). Catalysed by glycine cleavage system P protein (glycine dehydrogenase) subunit 1: gcvPA (M0R88_01395); glycine cleavage system P protein (glycine dehydrogenase) subunit 2: gcvPB (M0R88_01400).
(2) [Protein]-S8-aminomethyldihydrolipoyllysine + Tetrahydrofolate <=> Dihydrolipoylprotein + 5,10-Methylenetetrahydrofolate + Ammonia (R04125, EC 2.1.2.10). Catalysed by glycine cleavage system T protein (aminomethyltransferase): gcvT (M0R88_01385), M0R88_09655.
(3) Dihydrolipoylprotein => Lipoylprotein. Dihydrolipoylprotein + NAD+ <=> Lipoylprotein + NADH + H+ (R03815, EC 1.8.1.4). Catalysed by dihydrolipoyl dehydrogenase: lpdA.
(4) From the substrate of step 2: Glycine + Tetrahydrofolate => Ammonia + 5,10-Methylenetetrahydrofolate. Glycine + Tetrahydrofolate + NAD+ <=> 5,10-Methylenetetrahydrofolate + Ammonia + CO2 + NADH + H+ (R01221, EC 1.4.1.27). Catalysed by glycine cleavage system P protein (glycine dehydrogenase) subunit 1: gcvPA; glycine cleavage system P protein (glycine dehydrogenase) subunit 2: gcvPB; dihydrolipoyl dehydrogenase: lpdA; glycine cleavage system T protein (aminomethyltransferase): gcvT, M0R88_09655; glycine cleavage system H protein: gcvH (M0R88_01390).

Reaction sequence 4:
(1) Propanoyl-CoA => (S)-Methylmalonyl-CoA. ATP + Propanoyl-CoA + HCO3- <=> ADP + Orthophosphate + (S)-Methylmalonyl-CoA (R01859, EC 6.4.1.3). Catalysed by acetyl-CoA/propionyl-CoA/long-chain acyl-CoA carboxylase, biotin carboxylase, biotin carboxyl carrier protein: M0R88_00910; acetyl-CoA/propionyl-CoA carboxylase carboxyl transferase subunit: M0R88_00870; acetyl-CoA/propionyl-CoA carboxylase, PccX subunit: M0R88_00875.
(2) (S)-Methylmalonyl-CoA => (R)-Methylmalonyl-CoA. (R)-Methylmalonyl-CoA <=> (S)-Methylmalonyl-CoA (R02765, EC 5.1.99.1). Catalysed by methylmalonyl-CoA/ethylmalonyl-CoA epimerase: mce (M0R88_11175), M0R88_16095.
(3) (R)-Methylmalonyl-CoA <=> Succinyl-CoA (R00833, EC 5.4.99.2). Catalysed by methylmalonyl-CoA mutase, N-terminal domain: M0R88_11245, M0R88_13905; methylmalonyl-CoA mutase, C-terminal domain: M0R88_13625.

Reaction sequence 5 (genes listed for only part of it):
(1) Acetyl-CoA <=> Pyruvate. 2 Reduced ferredoxin + Acetyl-CoA + CO2 + 2 H+ <=> 2 Oxidized ferredoxin + Pyruvate + CoA (R01196, EC 1.2.7.1, 1.2.7.11). Catalysed by pyruvate ferredoxin oxidoreductase alpha subunit: M0R88_13510; pyruvate ferredoxin oxidoreductase beta subunit: M0R88_13505; 2-oxoglutarate/2-oxoacid ferredoxin oxidoreductase subunit alpha: M0R88_11375; 2-oxoglutarate/2-oxoacid ferredoxin oxidoreductase subunit beta: M0R88_11380.
(2) Pyruvate => Phosphoenolpyruvate. ATP + Pyruvate + H2O <=> AMP + Phosphoenolpyruvate + Orthophosphate (R00199, EC 2.7.9.2). Catalysed by pyruvate, water dikinase: ppsA (M0R88_11030).
(3) Phosphoenolpyruvate => Oxaloacetate. Orthophosphate + Oxaloacetate <=> H2O + Phosphoenolpyruvate + CO2 (R00345, EC 4.1.1.31). Catalysed by phosphoenolpyruvate carboxylase: ppc (M0R88_03355).
(4) Oxaloacetate <=> (S)-Malate. Reaction R00342 (M0R88_06715), as in step 10 of reaction sequence 1.
(5) (S)-Malate <=> Fumarate. Reaction R01082 (M0R88_16680), as in step 9 of reaction sequence 1.
(6) Fumarate <=> Succinate. Reaction R02164 (M0R88_18015, M0R88_18010, sdhC, M0R88_18005), as in step 8 of reaction sequence 1.
(7) Succinate <=> Succinyl-CoA. Reaction R00405 (sucD, sucC), as in step 7 of reaction sequence 1.
(8) Succinyl-CoA => Succinate semialdehyde. Reaction R09280. No gene is listed for this step.
(9) Succinate semialdehyde <=> 4-Hydroxybutanoic acid. Reaction R09281. No gene is listed for this step.
(10) 4-Hydroxybutanoic acid => 4-Hydroxybutyryl-CoA. Reaction R09279. No gene is listed for this step.
(11) 4-Hydroxybutyryl-CoA <=> Crotonoyl-CoA. Reaction R10782. No gene is listed for this step.
(12) Crotonoyl-CoA <=> (S)-3-Hydroxybutanoyl-CoA. (S)-3-Hydroxybutanoyl-CoA <=> Crotonoyl-CoA + H2O (R03026, EC 4.2.1.150, 4.2.1.17). Catalysed by short-chain-enoyl-CoA hydratase: M0R88_12665; enoyl-CoA hydratase / 3-hydroxyacyl-CoA dehydrogenase: M0R88_00315, M0R88_10195.
(13) (S)-3-Hydroxybutanoyl-CoA <=> Acetoacetyl-CoA. (S)-3-Hydroxybutanoyl-CoA + NAD+ <=> Acetoacetyl-CoA + NADH + H+ (R01975, EC 1.1.1.35). Catalysed by enoyl-CoA hydratase / 3-hydroxyacyl-CoA dehydrogenase: M0R88_00315, M0R88_10195.
(14) Acetoacetyl-CoA <=> Acetyl-CoA. 2 Acetyl-CoA <=> CoA + Acetoacetyl-CoA (R00238, EC 2.3.1.9). Catalysed by acetyl-CoA C-acetyltransferase: M0R88_14870, M0R88_17175, M0R88_17475.

Reaction sequence 6 (genes listed for only part of it):
(1) alpha-D-Glucose => alpha-D-Glucose 6-phosphate. ATP + alpha-D-Glucose <=> ADP + alpha-D-Glucose 6-phosphate (R01786, EC 2.7.1.2). Catalysed by glucokinase: M0R88_09595.
(2) alpha-D-Glucose 6-phosphate <=> D-Fructose 6-phosphate (R13199, EC 5.3.1.9). Catalysed by glucose-6-phosphate isomerase: M0R88_04255.
(3) D-Fructose 6-phosphate => D-Fructose 1,6-bisphosphate. Reaction R00756 or R05805. No gene is listed for this step.
(4) D-Fructose 1,6-bisphosphate <=> Glycerone phosphate + D-Glyceraldehyde 3-phosphate (R01068, EC 4.1.2.13). Catalysed by fructose-bisphosphate aldolase, class I: M0R88_16870; fructose-bisphosphate aldolase / 2-amino-3,7-dideoxy-D-threo-hept-6-ulosonate synthase: M0R88_11525.
(5) Glycerone phosphate <=> D-Glyceraldehyde 3-phosphate. Reaction R01015 (tpiA), as in step 1 of reaction sequence 2.
(6) D-Glyceraldehyde 3-phosphate <=> 3-Phospho-D-glyceroyl phosphate. Reaction R01061 (M0R88_09275), as in step 2 of reaction sequence 2. Alternatively: Reaction R01063 (M0R88_09275), as in step 2 of reaction sequence 2.
(7) 3-Phospho-D-glyceroyl phosphate <=> 3-Phospho-D-glycerate. Reaction R01512 (M0R88_18345), as in step 3 of reaction sequence 2.
(8) 3-Phospho-D-glycerate <=> 2-Phospho-D-glycerate. Reaction R01518 (gpmI), as in step 4 of reaction sequence 2.
(9) 2-Phospho-D-glycerate <=> Phosphoenolpyruvate. Reaction R00658 (eno), as in step 5 of reaction sequence 2.
(10) Phosphoenolpyruvate => Pyruvate. Reaction R00200 (pyk), as in step 6 of reaction sequence 2.

Reaction sequence 7 (genes listed for only part of it):
(1) Glycine => L-Serine. 5,10-Methylenetetrahydrofolate + Glycine + H2O <=> Tetrahydrofolate + L-Serine (R00945, EC 2.1.2.1). Catalysed by glycine hydroxymethyltransferase: M0R88_00555.
(2) L-Serine => Hydroxypyruvate. L-Serine + Glyoxylate <=> Hydroxypyruvate + Glycine (R00588, EC 2.6.1.45). Catalysed by alanine-glyoxylate transaminase / serine-glyoxylate transaminase / serine-pyruvate transaminase: M0R88_17835.
(3) Hydroxypyruvate => D-Glycerate. Reaction R01388. No gene is listed for this step.
(4) D-Glycerate => 2-Phospho-D-glycerate. Reaction R08572. No gene is listed for this step.
(5) 2-Phospho-D-glycerate <=> Phosphoenolpyruvate. Reaction R00658 (eno), as in step 5 of reaction sequence 2.
(6) Phosphoenolpyruvate => Oxaloacetate. Reaction R00345 (ppc), as in step 3 of reaction sequence 5.
(7) Oxaloacetate <=> (S)-Malate. Reaction R00342 (M0R88_06715), as in step 10 of reaction sequence 1.
(8) (S)-Malate => L-Malyl-CoA. Reaction R01256. No gene is listed for this step.
(9) L-Malyl-CoA <=> Glyoxylate. Reaction R00473. No gene is listed for this step.
(10) Glyoxylate => Glycine. Reaction R00588 (M0R88_17835), as in step 2 of reaction sequence 7.

Reaction sequence 8 (genes listed for only part of it):
(1) D-Gluconic acid => 2-Dehydro-3-deoxy-D-gluconate. D-Gluconic acid <=> 2-Dehydro-3-deoxy-D-gluconate + H2O (R01538, EC 4.2.1.140). Catalysed by gluconate/galactonate dehydratase: M0R88_13190.
(2) 2-Dehydro-3-deoxy-D-gluconate => 2-Dehydro-3-deoxy-6-phospho-D-gluconate. ATP + 2-Dehydro-3-deoxy-D-gluconate <=> ADP + 2-Dehydro-3-deoxy-6-phospho-D-gluconate (R01541, EC 2.7.1.178). Catalysed by 2-dehydro-3-deoxyglucono/galactono-kinase: M0R88_07885.
(3) 2-Dehydro-3-deoxy-6-phospho-D-gluconate <=> D-Glyceraldehyde 3-phosphate + Pyruvate. Reaction R05605. No gene is listed for this step.
(4) D-Glyceraldehyde 3-phosphate <=> 3-Phospho-D-glyceroyl phosphate. Reaction R01061 (M0R88_09275), as in step 2 of reaction sequence 2. Alternatively: Reaction R01063 (M0R88_09275), as in step 2 of reaction sequence 2.
(5) 3-Phospho-D-glyceroyl phosphate <=> 3-Phospho-D-glycerate. Reaction R01512 (M0R88_18345), as in step 3 of reaction sequence 2.

Reaction sequence 9 (genes listed for only part of it):
(1) D-Gluconic acid => 2-Dehydro-3-deoxy-D-gluconate. Reaction R01538 (M0R88_13190), as in step 1 of reaction sequence 8.
(2) 2-Dehydro-3-deoxy-D-gluconate => 2-Dehydro-3-deoxy-6-phospho-D-gluconate. Reaction R01541 (M0R88_07885), as in step 2 of reaction sequence 8.
(3) 2-Dehydro-3-deoxy-6-phospho-D-gluconate <=> D-Glyceraldehyde 3-phosphate + Pyruvate. Reaction R05605. No gene is listed for this step.
(4) New starting compound: D-Galactonate => 2-Dehydro-3-deoxy-D-galactonate. D-Galactonate <=> 2-Dehydro-3-deoxy-D-galactonate + H2O (R03033, EC 4.2.1.140). Catalysed by gluconate/galactonate dehydratase: M0R88_13190.
(5) 2-Dehydro-3-deoxy-D-galactonate => 2-Dehydro-3-deoxy-6-phospho-D-galactonate. Reaction R03387. No gene is listed for this step.
(6) 2-Dehydro-3-deoxy-6-phospho-D-galactonate => D-Glyceraldehyde 3-phosphate. Reaction R01064. No gene is listed for this step.
(7) D-Glyceraldehyde 3-phosphate => 3-Phospho-D-glycerate. D-Glyceraldehyde 3-phosphate + NADP+ + H2O <=> 3-Phospho-D-glycerate + NADPH + H+ (R01058, EC 1.2.1.90). Catalysed by glyceraldehyde-3-phosphate dehydrogenase [NAD(P)+]: M0R88_14805. Alternatively: D-Glyceraldehyde 3-phosphate + NAD+ + H2O <=> 3-Phospho-D-glycerate + NADH + H+ (R10860, EC 1.2.1.90). Catalysed by glyceraldehyde-3-phosphate dehydrogenase [NAD(P)+]: M0R88_14805.

Reaction sequence 10 (genes listed for only part of it):
(1) beta-D-Glucose 6-phosphate => D-Glucono-1,5-lactone 6-phosphate. beta-D-Glucose 6-phosphate + NAD+ <=> D-Glucono-1,5-lactone 6-phosphate + NADH + H+ (R10907, EC 1.1.1.388). Catalysed by NAD+ dependent glucose-6-phosphate dehydrogenase: M0R88_08495.
(2) D-Glucono-1,5-lactone 6-phosphate => 6-Phospho-D-gluconate. Reaction R02035. No gene is listed for this step.
(3) 6-Phospho-D-gluconate => D-Ribulose 5-phosphate. 6-Phospho-D-gluconate + NADP+ <=> D-Ribulose 5-phosphate + CO2 + NADPH + H+ (R01528, EC 1.1.1.44). Catalysed by 6-phosphogluconate dehydrogenase: gnd (M0R88_08315). Alternatively: 6-Phospho-D-gluconate + NAD+ <=> D-Ribulose 5-phosphate + CO2 + NADH + H+ (R10221, EC 1.1.1.343). Catalysed by 6-phosphogluconate dehydrogenase: gnd.

Reaction sequence 11 (genes listed for only part of it):
(1) 3-Phospho-D-glycerate => 3-Phosphonooxypyruvate. 3-Phospho-D-glycerate + NAD+ <=> 3-Phosphonooxypyruvate + NADH + H+ (R01513, EC 1.1.1.95). Catalysed by D-3-phosphoglycerate dehydrogenase / 2-oxoglutarate reductase: serA (M0R88_06190).
(2) 3-Phosphonooxypyruvate => O-Phospho-L-serine. Reaction R04173. No gene is listed for this step.
(3) O-Phospho-L-serine => L-Serine. O-Phospho-L-serine + H2O <=> L-Serine + Orthophosphate (R00582, EC 3.1.3.3). Catalysed by phosphoserine phosphatase: serB (M0R88_07805).

Further reactions:
- Acetyl-CoA => Malonyl-CoA. ATP + Acetyl-CoA + HCO3- <=> ADP + Orthophosphate + Malonyl-CoA (R00742, EC 6.4.1.2). Catalysed by acetyl-CoA/propionyl-CoA/long-chain acyl-CoA carboxylase, biotin carboxylase, biotin carboxyl carrier protein: M0R88_00910; acetyl-CoA/propionyl-CoA carboxylase carboxyl transferase subunit: M0R88_00870; acetyl-CoA/propionyl-CoA carboxylase, PccX subunit: M0R88_00875.
- (R)-3-Hydroxybutanoyl-CoA <=> Crotonoyl-CoA. (R)-3-Hydroxybutanoyl-CoA <=> Crotonoyl-CoA + H2O (R03027, EC 4.2.1.55). Catalysed by 3-hydroxybutyryl-CoA dehydratase: M0R88_11415.
- (2S)-Ethylmalonyl-CoA <=> (2R)-Ethylmalonyl-CoA (R09979, EC 5.1.99.1). Catalysed by methylmalonyl-CoA/ethylmalonyl-CoA epimerase: mce, M0R88_16095.
- D-Fructose 1,6-bisphosphate => D-Fructose 6-phosphate. D-Fructose 1,6-bisphosphate + H2O <=> D-Fructose 6-phosphate + Orthophosphate (R00762, EC 3.1.3.11). Catalysed by fructose-1,6-bisphosphatase I: M0R88_16875.
- D-Erythrose 4-phosphate + Glycerone phosphate => Sedoheptulose 1,7-bisphosphate. Sedoheptulose 1,7-bisphosphate <=> Glycerone phosphate + D-Erythrose 4-phosphate (R01829, EC 4.1.2.13). Catalysed by fructose-bisphosphate aldolase, class I: M0R88_16870.
- D-Ribose 5-phosphate <=> D-Ribulose 5-phosphate (R01056, EC 5.3.1.6). Catalysed by ribose 5-phosphate isomerase A: rpiA (M0R88_05455).
- Glyoxylate + L-Glutamate => 2-Oxoglutarate + Glycine. Glycine + 2-Oxoglutarate <=> Glyoxylate + L-Glutamate (R00372, EC 2.6.1.44). Catalysed by alanine-glyoxylate transaminase / serine-glyoxylate transaminase / serine-pyruvate transaminase: M0R88_17835.
- Glyoxylate => Glycine. L-Alanine + Glyoxylate <=> Pyruvate + Glycine (R00369, EC 2.6.1.44). Catalysed by alanine-glyoxylate transaminase / serine-glyoxylate transaminase / serine-pyruvate transaminase: M0R88_17835.
- 5-Formyl-5,6,7,8-tetrahydromethanopterin <=> 5,10-Methenyltetrahydromethanopterin. 5,10-Methenyltetrahydromethanopterin + H2O <=> 5-Formyl-5,6,7,8-tetrahydromethanopterin + H+ (R03464, EC 3.5.4.27). Catalysed by methenyltetrahydromethanopterin cyclohydrolase: mch (M0R88_02720).
- 5,10-Methylenetetrahydromethanopterin => 5-Methyl-5,6,7,8-tetrahydromethanopterin. 5,10-Methylenetetrahydromethanopterin + Reduced coenzyme F420 <=> 5-Methyl-5,6,7,8-tetrahydromethanopterin + Coenzyme F420 (R04464, EC 1.5.98.2). Catalysed by 5,10-methylenetetrahydromethanopterin reductase: M0R88_08905.
- Acetate => Acetyl-CoA. ATP + Acetate + CoA <=> AMP + Diphosphate + Acetyl-CoA (R00235, EC 6.2.1.1). Catalysed by acetyl-CoA synthetase: M0R88_08760, acs (M0R88_08770), M0R88_11785, acs (M0R88_13890), M0R88_14895, M0R88_17680.
- 10-Formyltetrahydrofolate => 5,10-Methenyltetrahydrofolate. 5,10-Methenyltetrahydrofolate + H2O <=> 10-Formyltetrahydrofolate + H+ (R01655, EC 3.5.4.9). Catalysed by methylenetetrahydrofolate dehydrogenase (NADP+) / methenyltetrahydrofolate cyclohydrolase: M0R88_00550.
- 5,10-Methenyltetrahydrofolate => 5,10-Methylenetetrahydrofolate. 5,10-Methylenetetrahydrofolate + NADP+ <=> 5,10-Methenyltetrahydrofolate + NADPH (R01220, EC 1.5.1.5). Catalysed by methylenetetrahydrofolate dehydrogenase (NADP+) / methenyltetrahydrofolate cyclohydrolase: M0R88_00550.
- Oxaloacetate => Phosphoenolpyruvate. ATP + Oxaloacetate <=> ADP + Phosphoenolpyruvate + CO2 (R00341, EC 4.1.1.49). Catalysed by phosphoenolpyruvate carboxykinase (ATP): M0R88_14690.
- (S)-Malate <=> Pyruvate + CO2. (S)-Malate + NADP+ <=> Pyruvate + CO2 + NADPH + H+ (R00216, EC 1.1.1.40). Catalysed by malate dehydrogenase (oxaloacetate-decarboxylating)(NADP+): M0R88_01740.
- O-Acetyl-L-serine + Hydrogen sulfide => L-Cysteine. O-Acetyl-L-serine + Hydrogen sulfide <=> L-Cysteine + Acetate (R00897, EC 2.5.1.47). Catalysed by cysteine synthase: M0R88_17720.
- D-Ribose 5-phosphate <=> 5-Phospho-alpha-D-ribose 1-diphosphate. ATP + D-Ribose 5-phosphate <=> AMP + 5-Phospho-alpha-D-ribose 1-diphosphate (R01049, EC 2.7.6.1). Catalysed by ribose-phosphate pyrophosphokinase: M0R88_07730.
- 2-Oxoglutarate <=> L-Glutamate. L-Glutamate + NADP+ + H2O <=> 2-Oxoglutarate + Ammonia + NADPH + H+ (R00248, EC 1.4.1.3). Catalysed by glutamate dehydrogenase (NAD(P)+): M0R88_00710, M0R88_16940, M0R88_16945.
- (Z)-But-2-ene-1,2,3-tricarboxylate <=> (2S,3R)-3-Hydroxybutane-1,2,3-tricarboxylate. (2S,3R)-3-Hydroxybutane-1,2,3-tricarboxylate <=> (Z)-But-2-ene-1,2,3-tricarboxylate + H2O (R04425, EC 4.2.1.99). Catalysed by aconitate hydratase A / 2-methylisocitrate dehydratase: M0R88_09005.
- D-Glyceraldehyde => D-Glycerate. D-Glyceraldehyde + H2O + Oxidized ferredoxin <=> D-Glycerate + H+ + Reduced ferredoxin (R08571, EC 1.2.7.5). Catalysed by aldehyde:ferredoxin oxidoreductase: M0R88_03725.
- Pyruvate => Acetyl-CoA. Pyruvate + CoA + NAD+ <=> Acetyl-CoA + CO2 + NADH + H+ (R00209, EC 1.2.1.104). Catalysed by pyruvate dehydrogenase E1 component subunit alpha: M0R88_02465, pdhA (M0R88_06950), pdhA (M0R88_13385); pyruvate dehydrogenase E1 component subunit beta: M0R88_06955; dihydrolipoyl dehydrogenase: lpdA; pyruvate dehydrogenase E2 component (dihydrolipoyllysine-residue acetyltransferase): M0R88_06960.
- (S)-3-Hydroxybutanoyl-CoA <=> Acetoacetyl-CoA. (S)-3-Hydroxybutanoyl-CoA + NADP+ <=> Acetoacetyl-CoA + NADPH + H+ (R01976, EC 1.1.1.157). Catalysed by 3-hydroxybutyryl-CoA dehydrogenase: M0R88_16855, M0R88_17490.
- 2-Oxoglutarate => Succinyl-CoA. 2-Oxoglutarate + CoA + NAD+ <=> Succinyl-CoA + CO2 + NADH + H+ (R08549, EC 1.2.1.105). Catalysed by dihydrolipoyl dehydrogenase: lpdA.
- alpha-D-Glucose 6-phosphate <=> beta-D-Fructose 6-phosphate (R02740, EC 5.3.1.9). Catalysed by glucose-6-phosphate isomerase: M0R88_04255.
- L-Serine => Ammonia + Pyruvate. L-Serine <=> Pyruvate + Ammonia (R00220, EC 4.3.1.19). Catalysed by threonine dehydratase: ilvA (M0R88_06965), ilvA (M0R88_07075).

Other genes on the map:
- M0R88_13160: glucose 1-dehydrogenase [K22969; EC 1.1.1.47]

This pathway is Carbon metabolism - Halorussus gelatinilyticus.
KEGG pathway haxz01200
Class: Pathway map

Carbon metabolism is the most basic aspect of life. This map presents an overall view of central carbon metabolism, where the number of carbons is shown for each compound denoted by a circle, excluding a cofactor (CoA, CoM, THF, or THMPT) that is replaced by an asterisk. The map contains carbon utilization pathways of glycolysis (map00010), pentose phosphate pathway (map00030), and citrate cycle (map00020), and six known carbon fixation pathways (map00710 and map00720) as well as some pathways of methane metabolism (map00680). The six carbon fixation pathways are: (1) reductive pentose phosphate cycle (Calvin cycle) in plants and cyanobacteria that perform oxygenic photosynthesis, (2) reductive citrate cycle in photosynthetic green sulfur bacteria and some chemolithoautotrophs, (3) 3-hydroxypropionate bi-cycle in photosynthetic green nonsulfur bacteria, two variants of 4-hydroxybutyrate pathways in Crenarchaeota called (4) hydroxypropionate-hydroxybutyrate cycle and (5) dicarboxylate-hydroxybutyrate cycle, and (6) reductive acetyl-CoA pathway in methanogenic bacteria.

Modules complete in this genome:
- Citrate cycle, first carbon oxidation, oxaloacetate => 2-oxoglutarate (M00010)
- Citrate cycle, second carbon oxidation, 2-oxoglutarate => oxaloacetate (M00011)
- Glycolysis, core module involving three-carbon compounds (M00002)
- PRPP biosynthesis, ribose-5P => PRPP (M00005)
- Citrate cycle (TCA cycle, Krebs cycle) (M00009)
- Propanoyl-CoA metabolism, propanoyl-CoA => succinyl-CoA (M00741)
- Glycine cleavage system (M00621)
- CAM (Crassulacean acid metabolism), dark (M00168)
- Pyruvate oxidation, pyruvate => acetyl-CoA (M00307)
